Model Exported from COBRA Toolbox (27410/group-assingment-team-10): Thiamine Metabolism
Organism: Yarrowia lipolytica CLIB122
14 reactions and 10 genes.

1. 4 amino 5 hydroxymethyl 2 methylpyrimidine synthetase
   5 amino 1 5 phospho D ribosyl imidazole + 2 H → 4 Amino 5 hydroxymethyl 2 methylpyrimidine + Glycolaldehyde + Phosphate  (cytoplasm)

2. hydroxymethylpyrimidine kinase ATP, EC 2.7.1.49
   4 Amino 5 hydroxymethyl 2 methylpyrimidine + ATP → 4 Amino 2 methyl 5 phosphomethylpyrimidine + ADP + H  (cytoplasm)
   Genes: YALI0E04224g

3. phosphomethylpyrimidine kinase, EC 2.7.4.7
   4 Amino 2 methyl 5 phosphomethylpyrimidine + ATP → 2 Methyl 4 amino 5 hydroxymethylpyrimidine diphosphate + ADP  (cytoplasm)
   Genes: YALI0E04224g

4. thiamine phosphate diphosphorylase, EC 2.5.1.3
   2 Methyl 4 amino 5 hydroxymethylpyrimidine diphosphate + 4 Methyl 5 2 phosphoethyl thiazole + H → Diphosphate + Thiamin_monophosphate  (cytoplasm)
   Genes: YALI0C15554g

5. thiamin phosphatase, EC 3.1.3.2
   H2O + Thiamin_monophosphate → Phosphate + Thiamin  (cytoplasm)

6. thiamine diphosphokinase, EC 2.7.6.2
   ATP + Thiamin → AMP + H + Thiamine_diphosphate  (cytoplasm)
   Genes: YALI0E21351g

7. thiamine diphosphate kinase, EC 2.7.4.15, 2.7.6.2
   ATP + Thiamine_diphosphate → ADP + Thiamin_triphosphate  (cytoplasm)
   Genes: YALI0E21351g

8. thiaminase, EC 3.5.99.2
   H2O + Thiamin → 4 Amino 5 hydroxymethyl 2 methylpyrimidine + 4 Methyl 5 2 hydroxyethyl thiazole + H  (cytoplasm)

9. hydroxyethylthiazole kinase, EC 2.7.1.50
   4 Methyl 5 2 hydroxyethyl thiazole + ATP → 4 Methyl 5 2 phosphoethyl thiazole + ADP + H  (cytoplasm)
   Genes: YALI0C15554g

10. thiamine phosphate kinase
   ATP + Thiamin_monophosphate → ADP + Thiamine_diphosphate  (cytoplasm)

11. thiamin diphosphatase extracellular, EC 3.1.3.2
   2 H2O + Thiamine_diphosphate → H + 2 Phosphate + Thiamin  (extracellular)
   Genes: YALI0A12573g and YALI0E27093g and YALI0E32681g and YALI0E35222g and YALI0F23067g and YALI0F25773g

12. thiamin phosphatase extracellular, EC 3.1.3.2
   H2O + Thiamin_monophosphate → Phosphate + Thiamin  (extracellular)
   Genes: YALI0A12573g and YALI0E27093g and YALI0E32681g and YALI0E35222g and YALI0F23067g and YALI0F25773g

13. thiazole phosphate synthesis xylulose 5 phosphate yeast specific
   O Acetyl L homoserine + L_Cysteine + Glycine + H + D Xylulose 5 phosphate → 4_Aminobutanoate + 4 Methyl 5 2 phosphoethyl thiazole + Acetate + CO2 + 3 H2O + Ammonium + Pyruvate  (cytoplasm)

14. thiazole phosphate synthesis ribose 5 phosphate yeast specifc
   O Acetyl L homoserine + L_Cysteine + Glycine + H + alpha D Ribose 5 phosphate → 4_Aminobutanoate + 4 Methyl 5 2 phosphoethyl thiazole + Acetate + CO2 + 3 H2O + Ammonium + Pyruvate  (cytoplasm)
   Genes: YALI0A09768g

Genes: YALI0C15554g, YALI0E04224g, YALI0A12573g, YALI0E27093g, YALI0E32681g, YALI0E35222g, YALI0F23067g, YALI0F25773g, YALI0A09768g, YALI0E21351g